candida_albicans (mohammadmirhakkak/Candida-albicans-microbiome-interaction): Cyanoamino acid metabolism
Organism: Candida albicans
13 reactions and 5 genes.
The model file names no subsystems; reactions are grouped by the subsystem or pathway that their identifiers have in BiGG, VMH, KEGG or MetaCyc, so a group may be only a fragment of its pathway.

- D-glucose + (R)-Prunasin <=> H2O + (R)-amygdalin in the cytosol. amygdalin beta-glucosidase, encoded by CAALFM_C301820WA or BGL22.
- H2O + gamma-Glutamyl-3-aminopropiononitrile => L-glutamate + 2-cyanoethylamine in the cytosol. gamma-Glutamyl-beta-aminopropiononitrile amidohydrolase, encoded by CIS2 or ECM38.
- 3-cyano-L-alanine <=> CO2 + 2-cyanoethylamine in the cytosol. 3-cyano-L-alanine carboxy-lyase (3-aminopropiononitrile-forming), encoded by ARO10.
- H2O + dhurrin <=> beta-D-glucose + (S)-4-hydroxymandelonitrile in the cytosol. RXN-9588, encoded by CAALFM_C301820WA or BGL22.
- H2O + linamarin <=> beta-D-glucose + acetone cyanohydrin in the cytosol. RXN-5341, encoded by CAALFM_C301820WA or BGL22.
- H2O + lotaustralin <=> beta-D-glucose + 2-Hydroxy-2-methylbutanenitrile in the cytosol. RXN-9674, encoded by CAALFM_C301820WA or BGL22.
- NADPH + oxygen + (Z)-2-Methylbutanal oxime <=> 2 H2O + NADP(+) + 2-Hydroxy-2-methylbutanenitrile in the cytosol. R10036KEGGR10036, no gene assigned.
- H2O + gamma-Glutamyl-beta-cyanoalanine => L-glutamate + 3-cyano-L-alanine in the cytosol. (5-Glutamyl)-peptide:amino-acid 5-glutamyltransferase, encoded by CIS2 or ECM38.
- (Z)-2-methylbutanal oxime <=> (Z)-2-Methylbutanal oxime in the cytosol. R10030KEGGR10030, no gene assigned.
- 2-methylpropanal oxime <=> (Z)-2-Methylpropanal oxime in the cytosol. 2-methylpropanal-oxime cis-trans isomerase, no gene assigned.
- NH3 + 2-Aminopropanoic acid => 2 H2O + alpha-Aminopropiononitrile in the cytosol. alpha-Aminopropiononitrile aminohydrolase, no gene assigned.
- mandelonitrile <=> CN- + benzaldehyde in the cytosol. mandelonitrile benzaldehyde-lyase (cyanide-forming), no gene assigned.
- (E)-Phenylacetaldehyde oxime <=> (Z)-phenylacetaldehyde oxime in the cytosol. R10041KEGGR10041, no gene assigned.

Genes: CAALFM_C301820WA, BGL22, CIS2, ECM38, ARO10